249188.3 (emmamglass/ProbioticsAndWomensHealth): Limonene and pinene degradation
Organism: Parahaemophilus pittmaniae
6 reactions and 3 genes.
The model file names no subsystems; reactions are grouped by the subsystem or pathway that their identifiers have in BiGG, VMH, KEGG or MetaCyc, so a group may be only a fragment of its pathway.
The model names genes by KEGG entries, such as lmoi:VV02_08280. These are probably homologs, not this organism's own genes.

1. 4-isopropenyl-7-methyloxepan-2-one lactonohydrolase (rxn14136_c), EC 3.1.1.83
   (4S,7R)-4-Isopropenyl-7-methyl-2-oxo-oxepanone + H2O => (3S)-6-Hydroxy-3-isopropenyl-heptanoate + H+  (cytosol)
   Genes: lmoi:VV02_08280

2. Perillyl-alcohol:NAD+ oxidoreductase (rxn02772_c), EC 1.1.1.144
   Perillyl alcohol + NAD <=> Perillaldehyde + NADH + H+  (cytosol)
   Genes: ag:AAC25032

3. limonene,NADPH:oxygen oxidoreductase (rxn16230_c), EC 1.14.13.107
   (+)-Limonene + NADPH + O2 + H+ => Limonene oxide + H2O + NADP  (cytosol)
   Genes: spkc:KC8_08220

4. (S)-limonene,NADH:oxygen oxidoreductase (rxn16222_c), EC 1.14.13.107
   NADH + O2 + H+ + Limonene => (4S)-Limonene-1,2-epoxide + H2O + NAD  (cytosol)
   Genes: spkc:KC8_08220

5. Limonene 1,2-Monooxygenase (rxn04264_c), EC 1.14.13.107
   NADH + O2 + H+ + (+)-Limonene => H2O + NAD + Limonene oxide  (cytosol)
   Genes: spkc:KC8_08220

6. (S)-limonene,NADPH:oxygen oxidoreductase (rxn16226_c), EC 1.14.13.107
   NADPH + O2 + H+ + Limonene => H2O + NADP + (4S)-Limonene-1,2-epoxide  (cytosol)
   Genes: spkc:KC8_08220

Genes: lmoi:VV02_08280, ag:AAC25032, spkc:KC8_08220